One subsystem of Path2Models BMID000000142268, a genome-scale metabolic model of Thermogladius cellulolyticus (strain 1633): 9 reactions and 2 genes.
The model assigns no subsystems; reactions are grouped by the KEGG pathway of their KEGG reaction, so a group may be only a fragment of its pathway. Arrows are two-way because the pipeline did not curate directions.

1. L-serine hydro-lyase [adding 1-C-(indol-3-yl)glycerol 3-phosphate; L-tryptophan and glyceraldehyde-3-phosphate-forming], EC 4.2.1.20
   H2O + D-glyceraldehyde 3-phosphate + L-tryptophan zwitterion ⇌ L-serine + (1S,2R)-1-C-(indol-3-yl)glycerol 3-phosphate(2-)  (intracellular)
   Genes: TCELL_RS06400

2. L-serine hydro-lyase (adding indole; L-tryptophan-forming), EC 4.2.1.122, 4.2.1.20
   H2O + L-tryptophan zwitterion ⇌ indole + L-serine  (intracellular)
   Genes: TCELL_RS06400

3. L-tyrosine:2-oxoglutarate aminotransferase, EC 2.6.1.1, 2.6.1.5, 2.6.1.57, 2.6.1.9
   2-oxoglutarate + L-tyrosine zwitterion ⇌ 3-(4-hydroxyphenyl)pyruvate + L-glutamate  (intracellular)
   Genes: TCELL_RS05535

4. L-Tyrosine:oxygen oxidoreductase (deaminating), EC 1.4.3.2
   H(+) + H2O + dioxygen + L-tyrosine zwitterion ⇌ H(+) + NH4(+) + 3-(4-hydroxyphenyl)pyruvate + hydrogen peroxide  (intracellular)
   Genes: TCELL_RS05535

5. L-tyrosine:pyruvate aminotransferase, EC 2.6.1.58
   pyruvate + L-tyrosine zwitterion ⇌ 3-(4-hydroxyphenyl)pyruvate + L-alanine zwitterion  (intracellular)
   Genes: TCELL_RS05535

6. L-phenylalanine:pyruvate aminotransferase, EC 2.6.1.58
   pyruvate + L-phenylalanine ⇌ keto-phenylpyruvate + L-alanine zwitterion  (intracellular)
   Genes: TCELL_RS05535

7. L-Phenylalanine:2-oxoglutarate aminotransferase, EC 2.6.1.1, 2.6.1.24, 2.6.1.42, 2.6.1.5, 2.6.1.57, 2.6.1.58, 2.6.1.60, 2.6.1.7, 2.6.1.9
   2-oxoglutarate + L-phenylalanine ⇌ keto-phenylpyruvate + L-glutamate  (intracellular)
   Genes: TCELL_RS05535

8. L-phenylalanine:NAD+ oxidoreductase (deaminating), EC 1.4.1.20, 1.4.1.9
   H2O + NAD(+) + L-phenylalanine ⇌ H(+) + NADH(2-) + NH4(+) + keto-phenylpyruvate  (intracellular)
   Genes: TCELL_RS05535

9. L-Phenylalanine:oxygen oxidoreductase (deaminating), EC 1.4.3.2
   H2O + dioxygen + L-phenylalanine ⇌ NH4(+) + keto-phenylpyruvate + hydrogen peroxide  (intracellular)
   Genes: TCELL_RS05535

Genes: TCELL_RS06400, TCELL_RS05535

Subsystem: Phenylalanine, tyrosine and tryptophan biosynthesis